A KEGG organism pathway
Organism: Elizabethkingia sp. JS20170427COW (Prokaryotes > Bacteria > Bacteroidota > Elizabethkingia)
Genes are placed on KEGG's reference pathway by orthology. The organism may not use every step.

Genes:
FGE20_03085: D-alanine--D-alanine ligase [K01921; EC 6.3.2.4]
FGE20_04945: bifunctional UDP-N-acetylmuramoyl-tripeptide:D-alanyl-D-alanine ligase/alanine racemase [K01798; EC 5.1.1.1, 6.3.2.10]
murF (FGE20_09045): UDP-N-acetylmuramoyl-tripeptide--D-alanyl-D-alanine ligase [K01929; EC 6.3.2.10]
FGE20_04650: phospho-N-acetylmuramoyl-pentapeptide-transferase [K01000; EC 2.7.8.13]
murG (FGE20_04635): undecaprenyldiphospho-muramoylpentapeptide beta-N-acetylglucosaminyltransferase [K02563; EC 2.4.1.227]

The pathway described above: Vancomycin resistance - Elizabethkingia sp. JS20170427COW
KEGG pathway elt01502
Class: Human Diseases > Drug resistance: antimicrobial

Vancomycin (VCM) is a glycopeptide antibiotic agent that inhibits the synthesis of peptidolgycan in the production of bacterial cell walls. It is active in most Gram-positive bacteria and acts by binding to the D-Ala-D-Ala C-terminus of pentapeptide, thus blocking the addition of subunits to the peptidoglycan backbone. The resistance to VCM was first described among enterococci in the late 1980s in Europe. Subsequently, vancomycin-resistant enteococci (VRE) have been observed in many countries. The genes encoding resistance are carried on plasmids that can tranfer themselves from cell to cell and on tranponsons that can jump from plamids to the chromosome. Up to now, at least six resistance operon types are characterized, namely VanA, VanB, VanC, VanD, VanE and VanG. The VanA and VanB operons are detected on plasmids or in the chromosome, whereas the rest are found in the chromosome. In addition, Streptomyces, which is non-pathogenic, non-glycopeptide-producing actinomycete, also shows high-level resistance to VCM. In Streptomyces, novel genes (vanK and vanJ) are characterized with no counterparts found in the resistance clusters of pathogenic bacteria. The expression of vancomycin resistance pathway is induced by the VanS-VanR two component system, and D-Ala-D-Lac or D-Ala-D-Ser dipsipeptides are formed in place of D-Ala-D-Ala dipeptide. Thus, VCM cannot bind to pentadepsipeptide[D-Lac] or pentadepsipeptide[D-Ser]. The D-Ala-D-Lac variation shows high levels of resistance to VCM, especially in VanA type, wheras the D-Ala-D-Ser variation shows low levels of resistance. The modified pepidoglycan can interact with cross-linking enzymes (PBPs), thus cell wall is successfully formed.
